ModelinRefCondition_3pg (SystemsBioinformatics/cbmpy): Glycolysis / Gluconeogenesis
Organism: an organism or community that the file does not name
22 reactions.
The model file names no subsystems; reactions are grouped by the subsystem or pathway that their identifiers have in BiGG, VMH, KEGG or MetaCyc, so a group may be only a fragment of its pathway.

1. Glucokinase
   ATP + D-Glucose → ADP + H+ + D-Glucose 6-phosphate  (cytosol)

2. enolase, EC 4.2.1.11
   D-Glycerate 2-phosphate ⇌ H2O + Phosphoenolpyruvate  (cytosol)

3. pyruvate kinase, EC 2.7.1.40
   ADP + H+ + Phosphoenolpyruvate → ATP + Pyruvate  (cytosol)

4. pyruvate dehydrogenase, EC 1.2.1, 1.2.1.51, 1.2.4.1
   NAD+ + CoA + Pyruvate → NADH + CO2 + Acetyl-CoA  (cytosol)

5. phosphoenolpyruvate synthase, EC 2.7.9.2
   ATP + H2O + Pyruvate → 2 H+ + Phosphate + AMP + Phosphoenolpyruvate  (cytosol)

6. Pyruvate-ferredoxin oxidoreductase, EC 1.2.7.1, 1.2.7.11
   CoA + Pyruvate + 2 Oxidized ferredoxin → H+ + CO2 + Acetyl-CoA + 2 Reduced ferredoxin  (cytosol)

7. phosphoglycerate mutase, EC 5.4.2.1, 5.4.2.11, 5.4.2.12
   D-Glycerate 2-phosphate ⇌ 3-Phospho-D-glycerate  (cytosol)

8. phosphoglycerate kinase, EC 2.7.2.3
   ATP + 3-Phospho-D-glycerate ⇌ ADP + 3-Phospho-D-glyceroyl phosphate  (cytosol)

9. glyceraldehyde-3-phosphate dehydrogenase (NAD(P)+) (phosphorylating), EC 1.2.1.13, 1.2.1.59
   H+ + NADPH + 3-Phospho-D-glyceroyl phosphate → NADP+ + Phosphate + Glyceraldehyde 3-phosphate  (cytosol)

10. triose-phosphate isomerase, EC 5.3.1.1
   Dihydroxyacetone phosphate ⇌ Glyceraldehyde 3-phosphate  (cytosol)

11. fructose-bisphosphate aldolase, EC 4.1.2.13
   D-Fructose 1,6-bisphosphate ⇌ Glyceraldehyde 3-phosphate + Dihydroxyacetone phosphate  (cytosol)

12. Diphosphoglyceromutase, EC 5.4.2.4
   3-Phospho-D-glyceroyl phosphate ⇌ H+ + 2,3-Disphospho-D-glycerate  (cytosol)

13. hexokinase (D-glucose_ATP), EC 2.7.1.1, 2.7.1.2
   ATP + D-Glucose → ADP + D-Glucose 6-phosphate + H+  (cytosol)

14. Glucose-6-phosphate isomerase, EC 5.3.1.9
   D-Glucose 6-phosphate ⇌ D-Fructose 6-phosphate  (cytosol)

15. Phosphofructokinase, EC 2.7.1.11
   ATP + D-Fructose 6-phosphate → ADP + H+ + D-Fructose 1,6-bisphosphate  (cytosol)

16. fructose-bisphosphatase, EC 3.1.3.11
   H2O + D-Fructose 1,6-bisphosphate → Phosphate + D-Fructose 6-phosphate  (cytosol)

17. alcohol dehydrogenase (ethanol, NADP), EC 1.1.1.1, 1.1.1.184, 1.1.1.2
   NADP+ + Ethanol ⇌ H+ + NADPH + Acetaldehyde  (cytosol)

18. glycogen phosphorylase
   Phosphate + Glycogen → D-Glucose 1-phosphate  (cytosol)

19. glucose-1-phosphate adenylyltransferase, EC 2.7.7.27
   ATP + H+ + D-Glucose 1-phosphate → Diphosphate + ADPglucose  (cytosol)

20. glycogen synthase (ADPGlc), EC 2.4.1.21
   ADPglucose → ADP + H+ + Glycogen  (cytosol)

21. 1,4-alpha-glucan branching enzyme (glycogen -> bglycogen), EC 2.4.1.18
   Glycogen → branching glycogen  (cytosol)

22. glycogen phosphorylase, EC 2.4.1.1
   Phosphate + branching glycogen → D-Glucose 1-phosphate  (cytosol)